Pathway: Microbial metabolism in diverse environments - Natronococcus occultus (part 1 of 2)
KEGG pathway nou01120
Organism: Natronococcus occultus (Prokaryotes > Archaea > Methanobacteriota > Natronococcus)
The steps and any description are KEGG's general ones. This genome's genes are matched to them by orthology.
Class: Pathway map

## Methylaspartate cycle (module M00740, complete in this genome)
1. Oxaloacetate + Acetyl-CoA <=> Citrate. Citrate + CoA <=> Acetyl-CoA + H2O + Oxaloacetate (R00351, EC 2.3.3.1, 2.3.3.5). Catalysed by citrate synthase: Natoc_2190.
2. Citrate <=> cis-Aconitate. Citrate <=> cis-Aconitate + H2O (R01325, EC 4.2.1.3). Catalysed by aconitate hydratase: Natoc_1554, Natoc_2308.
3. cis-Aconitate <=> Isocitrate. Isocitrate <=> cis-Aconitate + H2O (R01900, EC 4.2.1.3). Catalysed by aconitate hydratase: Natoc_1554, Natoc_2308.
4. Isocitrate <=> Oxalosuccinate. Isocitrate + NADP+ <=> Oxalosuccinate + NADPH + H+ (R01899, EC 1.1.1.42). Catalysed by isocitrate dehydrogenase: Natoc_0383.
5. Oxalosuccinate <=> 2-Oxoglutarate. Oxalosuccinate <=> 2-Oxoglutarate + CO2 (R00268, EC 1.1.1.42). Catalysed by isocitrate dehydrogenase: Natoc_0383.
6. 2-Oxoglutarate <=> L-Glutamate. L-Glutamate + NADP+ + H2O <=> 2-Oxoglutarate + Ammonia + NADPH + H+ (R00248, EC 1.4.1.3). Catalysed by glutamate dehydrogenase (NAD(P)+): Natoc_0945, Natoc_0983, Natoc_1847, Natoc_4348.
7. L-Glutamate <=> L-threo-3-Methylaspartate. L-threo-3-Methylaspartate <=> L-Glutamate (R00262, EC 5.4.99.1). Catalysed by methylaspartate mutase sigma subunit: Natoc_1513; methylaspartate mutase epsilon subunit: Natoc_1512.
8. L-threo-3-Methylaspartate <=> Mesaconate. L-threo-3-Methylaspartate <=> Mesaconate + Ammonia (R03696, EC 4.3.1.2). Catalysed by methylaspartate ammonia-lyase: Natoc_1511.
9. Mesaconate <=> 2-Methylfumaryl-CoA. Succinyl-CoA + Mesaconate <=> Succinate + 2-Methylfumaryl-CoA (R10904, EC 2.8.3.26). Catalysed by succinyl-CoA:mesaconate CoA transferase: Natoc_1514.
10. 2-Methylfumaryl-CoA <=> L-erythro-3-Methylmalyl-CoA. L-erythro-3-Methylmalyl-CoA <=> 2-Methylfumaryl-CoA + H2O (R05076, EC 4.2.1.148). Catalysed by 2-methylfumaryl-CoA hydratase: Natoc_1510.
11. L-erythro-3-Methylmalyl-CoA <=> Glyoxylate. Propanoyl-CoA + Glyoxylate <=> L-erythro-3-Methylmalyl-CoA (R00934, EC 4.1.3.24). Catalysed by beta-methylmalyl-CoA/(S)-malyl-CoA lyase: Natoc_1509.
12. Glyoxylate + Acetyl-CoA <=> L-Malyl-CoA. L-Malyl-CoA <=> Acetyl-CoA + Glyoxylate (R00473, EC 4.1.3.24). Catalysed by bifunctional (S)-malyl-CoA lyase/thioesterase: Natoc_4308.
13. L-Malyl-CoA <=> (S)-Malate. L-Malyl-CoA + H2O <=> (S)-Malate + CoA (R10612, EC 3.1.2.30). Catalysed by bifunctional (S)-malyl-CoA lyase/thioesterase: Natoc_4308.
14. (S)-Malate <=> Oxaloacetate. (S)-Malate + NAD+ <=> Oxaloacetate + NADH + H+ (R00342, EC 1.1.1.37). Catalysed by malate dehydrogenase: Natoc_4026.

## F420 biosynthesis, archaea (module M00378, complete in this genome)
1. 5-Amino-6-(1-D-ribitylamino)uracil <=> 5-Amino-5-(4-hydroxybenzyl)-6-(D-ribitylimino)-5,6-dihydrouracil. 5-Amino-6-(1-D-ribitylamino)uracil + L-Tyrosine + S-Adenosyl-L-methionine <=> 5-Amino-5-(4-hydroxybenzyl)-6-(D-ribitylimino)-5,6-dihydrouracil + Iminoglycine + L-Methionine + 5'-Deoxyadenosine (R12161, EC 2.5.1.147). Catalysed by 5-amino-6-(D-ribitylamino)uracil---L-tyrosine 4-hydroxyphenyl transferase: Natoc_0467.
2. 5-Amino-5-(4-hydroxybenzyl)-6-(D-ribitylimino)-5,6-dihydrouracil <=> 7,8-Didemethyl-8-hydroxy-5-deazariboflavin. 5-Amino-5-(4-hydroxybenzyl)-6-(D-ribitylimino)-5,6-dihydrouracil + S-Adenosyl-L-methionine <=> 7,8-Didemethyl-8-hydroxy-5-deazariboflavin + Ammonia + L-Methionine + 5'-Deoxyadenosine (R12162, EC 4.3.1.32). Catalysed by 7,8-didemethyl-8-hydroxy-5-deazariboflavin synthase: Natoc_0463.
3. New starting compound: (2S)-2-Phospholactate <=> (2S)-Lactyl-2-diphospho-5'-guanosine. (2S)-2-Phospholactate + GTP <=> (2S)-Lactyl-2-diphospho-5'-guanosine + Diphosphate (R09397, EC 2.7.7.68). Catalysed by 2-phospho-L-lactate/phosphoenolpyruvate guanylyltransferase: Natoc_0462.
4. (2S)-Lactyl-2-diphospho-5'-guanosine + 7,8-Didemethyl-8-hydroxy-5-deazariboflavin <=> Coenzyme F420-0. 7,8-Didemethyl-8-hydroxy-5-deazariboflavin + (2S)-Lactyl-2-diphospho-5'-guanosine <=> Coenzyme F420-0 + GMP (R09398, EC 2.7.8.28). Catalysed by LPPG:FO 2-phospho-L-lactate transferase: Natoc_3578.
5. Coenzyme F420-0 <=> Coenzyme F420-1. Coenzyme F420-0 + GTP + L-Glutamate <=> Coenzyme F420-1 + GDP + Orthophosphate (R09399, EC 6.3.2.31). Catalysed by coenzyme F420-0:L-glutamate ligase / coenzyme F420-1:gamma-L-glutamate ligase: Natoc_2481.
6. Coenzyme F420-1 <=> Coenzyme F420. Coenzyme F420-1 + GTP + L-Glutamate <=> Coenzyme F420 + GDP + Orthophosphate (R09400, EC 6.3.2.34). Catalysed by coenzyme F420-0:L-glutamate ligase / coenzyme F420-1:gamma-L-glutamate ligase: Natoc_2481.

## Semi-phosphorylative Entner-Doudoroff pathway, gluconate => glycerate-3P (module M00308, complete in this genome)
1. D-Gluconic acid <=> 2-Dehydro-3-deoxy-D-gluconate. D-Gluconic acid <=> 2-Dehydro-3-deoxy-D-gluconate + H2O (R01538, EC 4.2.1.140). Catalysed by gluconate/galactonate dehydratase: Natoc_2547.
2. 2-Dehydro-3-deoxy-D-gluconate <=> 2-Dehydro-3-deoxy-6-phospho-D-gluconate. ATP + 2-Dehydro-3-deoxy-D-gluconate <=> ADP + 2-Dehydro-3-deoxy-6-phospho-D-gluconate (R01541, EC 2.7.1.45). Catalysed by 2-dehydro-3-deoxygluconokinase: Natoc_2181.
3. 2-Dehydro-3-deoxy-6-phospho-D-gluconate <=> D-Glyceraldehyde 3-phosphate + Pyruvate (R05605, EC 4.1.2.14). Catalysed by 2-dehydro-3-deoxyphosphogluconate aldolase / (4S)-4-hydroxy-2-oxoglutarate aldolase: Natoc_2545.
4. D-Glyceraldehyde 3-phosphate <=> 3-Phospho-D-glyceroyl phosphate. D-Glyceraldehyde 3-phosphate + Orthophosphate + NAD+ <=> 3-Phospho-D-glyceroyl phosphate + NADH + H+ (R01061, EC 1.2.1.12, 1.2.1.59). Catalysed by glyceraldehyde 3-phosphate dehydrogenase (phosphorylating): Natoc_0190; glyceraldehyde-3-phosphate dehydrogenase (NAD(P)+) (phosphorylating): Natoc_0189. Alternatively: D-Glyceraldehyde 3-phosphate + Orthophosphate + NADP+ <=> 3-Phospho-D-glyceroyl phosphate + NADPH + H+ (R01063, EC 1.2.1.59). Catalysed by glyceraldehyde-3-phosphate dehydrogenase (NAD(P)+) (phosphorylating): Natoc_0189.
5. 3-Phospho-D-glyceroyl phosphate <=> 3-Phospho-D-glycerate. ATP + 3-Phospho-D-glycerate <=> ADP + 3-Phospho-D-glyceroyl phosphate (R01512, EC 2.7.2.3). Catalysed by phosphoglycerate kinase: Natoc_0191.

## Assimilatory nitrate reduction, nitrate => ammonia (module M00531, complete in this genome)
1. Nitrate <=> Nitrite. Nitrite + Acceptor + H2O <=> Nitrate + Reduced acceptor (R00798, EC 1.7.99.-). Catalysed by nitrate reductase / nitrite oxidoreductase, alpha subunit: Natoc_0986; nitrate reductase / nitrite oxidoreductase, beta subunit: Natoc_0987, Natoc_4201; assimilatory nitrate reductase catalytic subunit: Natoc_2914.
2. Nitrite <=> Ammonia. Ammonia + 2 H2O + 6 Oxidized ferredoxin <=> Nitrite + 6 Reduced ferredoxin + 6 H+ (R00790, EC 1.7.7.1). Catalysed by ferredoxin-nitrite reductase: Natoc_0113, Natoc_2772, Natoc_3905, Natoc_4171.

## Reductive citrate cycle (Arnon-Buchanan cycle) (module M00173, partly present)
1. Acetyl-CoA <=> Pyruvate. 2 Reduced ferredoxin + Acetyl-CoA + CO2 + 2 H+ <=> 2 Oxidized ferredoxin + Pyruvate + CoA (R01196, EC 1.2.7.1, 1.2.7.11). Catalysed by pyruvate ferredoxin oxidoreductase alpha subunit: Natoc_0875; pyruvate ferredoxin oxidoreductase beta subunit: Natoc_0876; 2-oxoglutarate/2-oxoacid ferredoxin oxidoreductase subunit alpha: Natoc_3587; 2-oxoglutarate/2-oxoacid ferredoxin oxidoreductase subunit beta: Natoc_3588.
2. Pyruvate <=> Phosphoenolpyruvate. ATP + Pyruvate + H2O <=> AMP + Phosphoenolpyruvate + Orthophosphate (R00199, EC 2.7.9.2). Catalysed by pyruvate, water dikinase: Natoc_0609.
3. Phosphoenolpyruvate <=> Oxaloacetate. Orthophosphate + Oxaloacetate <=> H2O + Phosphoenolpyruvate + CO2 (R00345, EC 4.1.1.31). Catalysed by phosphoenolpyruvate carboxylase: Natoc_1416.
4. Oxaloacetate <=> (S)-Malate. Reaction R00342 (Natoc_4026), as in step 14 of module M00740.
5. (S)-Malate <=> Fumarate. (S)-Malate <=> Fumarate + H2O (R01082, EC 4.2.1.2). Catalysed by fumarate hydratase, class II: Natoc_1705.
6. Fumarate <=> Succinate. Quinone + Succinate <=> Hydroquinone + Fumarate (R02164, EC 1.3.5.1). Catalysed by succinate dehydrogenase flavoprotein subunit: Natoc_1156, Natoc_1167; succinate dehydrogenase iron-sulfur subunit: Natoc_1157; succinate dehydrogenase cytochrome b subunit: Natoc_1159; succinate dehydrogenase membrane anchor subunit: Natoc_1158.
7. Succinate <=> Succinyl-CoA. ATP + Succinate + CoA <=> ADP + Orthophosphate + Succinyl-CoA (R00405, EC 6.2.1.5). Catalysed by succinyl-CoA synthetase alpha subunit: Natoc_2875; succinyl-CoA synthetase beta subunit: Natoc_2876.
8. Succinyl-CoA <=> 2-Oxoglutarate. 2 Reduced ferredoxin + Succinyl-CoA + CO2 + 2 H+ <=> 2 Oxidized ferredoxin + 2-Oxoglutarate + CoA (R01197, EC 1.2.7.11, 1.2.7.3). Catalysed by 2-oxoglutarate/2-oxoacid ferredoxin oxidoreductase subunit alpha: Natoc_3587; 2-oxoglutarate/2-oxoacid ferredoxin oxidoreductase subunit beta: Natoc_3588.
9. 2-Oxoglutarate <=> Isocitrate. Isocitrate + NADP+ <=> 2-Oxoglutarate + CO2 + NADPH + H+ (R00267, EC 1.1.1.42). Catalysed by isocitrate dehydrogenase: Natoc_0383.
10. Isocitrate <=> cis-Aconitate. Reaction R01900 (Natoc_1554, Natoc_2308), as in step 3 of module M00740.
11. cis-Aconitate <=> Citrate. Reaction R01325 (Natoc_1554, Natoc_2308), as in step 2 of module M00740.
12. Citrate <=> (3S)-Citryl-CoA. Reaction R01322. No gene is listed for this step.
13. (3S)-Citryl-CoA <=> Oxaloacetate + Acetyl-CoA. Reaction R00354. No gene is listed for this step.

## Dicarboxylate-hydroxybutyrate cycle (module M00374, partly present)
1. Acetyl-CoA <=> Pyruvate. Reaction R01196 (Natoc_0875, Natoc_0876, Natoc_3587, Natoc_3588), as in step 1 of module M00173.
2. Pyruvate <=> Phosphoenolpyruvate. Reaction R00199 (Natoc_0609), as in step 2 of module M00173.
3. Phosphoenolpyruvate <=> Oxaloacetate. Reaction R00345 (Natoc_1416), as in step 3 of module M00173.
4. Oxaloacetate <=> (S)-Malate. Reaction R00342 (Natoc_4026), as in step 14 of module M00740.
5. (S)-Malate <=> Fumarate. Reaction R01082 (Natoc_1705), as in step 5 of module M00173.
6. Fumarate <=> Succinate. Reaction R02164 (Natoc_1156, Natoc_1167, Natoc_1157, Natoc_1159, Natoc_1158), as in step 6 of module M00173.
7. Succinate <=> Succinyl-CoA. Reaction R00405 (Natoc_2875, Natoc_2876), as in step 7 of module M00173.
8. Succinyl-CoA <=> Succinate semialdehyde. Reaction R09280. No gene is listed for this step.
9. Succinate semialdehyde <=> 4-Hydroxybutanoic acid. Reaction R09281. No gene is listed for this step.
10. 4-Hydroxybutanoic acid <=> 4-Hydroxybutyryl-CoA. Reaction R09279. No gene is listed for this step.
11. 4-Hydroxybutyryl-CoA <=> Crotonoyl-CoA. Reaction R10782. No gene is listed for this step.
12. Crotonoyl-CoA <=> (S)-3-Hydroxybutanoyl-CoA. (S)-3-Hydroxybutanoyl-CoA <=> Crotonoyl-CoA + H2O (R03026, EC 4.2.1.17). Catalysed by enoyl-CoA hydratase / 3-hydroxyacyl-CoA dehydrogenase: Natoc_1302, Natoc_2759.
13. (S)-3-Hydroxybutanoyl-CoA <=> Acetoacetyl-CoA. (S)-3-Hydroxybutanoyl-CoA + NAD+ <=> Acetoacetyl-CoA + NADH + H+ (R01975, EC 1.1.1.35). Catalysed by enoyl-CoA hydratase / 3-hydroxyacyl-CoA dehydrogenase: Natoc_1302, Natoc_2759.
14. Acetoacetyl-CoA <=> Acetyl-CoA. 2 Acetyl-CoA <=> CoA + Acetoacetyl-CoA (R00238, EC 2.3.1.16, 2.3.1.9). Catalysed by acetyl-CoA C-acetyltransferase: Natoc_0546, Natoc_0758, Natoc_1525, Natoc_2893, Natoc_3210, Natoc_4292; acetyl-CoA acyltransferase: Natoc_0233, Natoc_1952.

## Formaldehyde assimilation, serine pathway (module M00346, partly present)
1. Glycine <=> L-Serine. 5,10-Methylenetetrahydrofolate + Glycine + H2O <=> Tetrahydrofolate + L-Serine (R00945, EC 2.1.2.1). Catalysed by glycine hydroxymethyltransferase: Natoc_1537, Natoc_3112, Natoc_3304.
2. L-Serine <=> Hydroxypyruvate. L-Serine + Glyoxylate <=> Hydroxypyruvate + Glycine (R00588, EC 2.6.1.45). Catalysed by alanine-glyoxylate transaminase / serine-glyoxylate transaminase / serine-pyruvate transaminase: Natoc_1744.
3. Hydroxypyruvate <=> D-Glycerate. Reaction R01388. No gene is listed for this step.
4. D-Glycerate <=> 2-Phospho-D-glycerate. D-Glycerate + ATP <=> 2-Phospho-D-glycerate + ADP (R08572, EC 2.7.1.165). Catalysed by glycerate 2-kinase: Natoc_4314.
5. 2-Phospho-D-glycerate <=> Phosphoenolpyruvate. 2-Phospho-D-glycerate <=> Phosphoenolpyruvate + H2O (R00658, EC 4.2.1.11). Catalysed by enolase 1/2/3: Natoc_1805.
6. Phosphoenolpyruvate <=> Oxaloacetate. Reaction R00345 (Natoc_1416), as in step 3 of module M00173.
7. Oxaloacetate <=> (S)-Malate. Reaction R00342 (Natoc_4026), as in step 14 of module M00740.
8. (S)-Malate <=> L-Malyl-CoA. Reaction R01256. No gene is listed for this step.
9. L-Malyl-CoA <=> Glyoxylate. Reaction R00473 (Natoc_4308), as in step 12 of module M00740.
10. Glyoxylate <=> Glycine. Reaction R00588 (Natoc_1744), as in step 2 of module M00346.

## Non-phosphorylative Entner-Doudoroff pathway, gluconate/galactonate => glycerate (module M00309, partly present)
1. D-Gluconic acid <=> 2-Dehydro-3-deoxy-D-gluconate. Reaction R01538 (Natoc_2547), as in step 1 of module M00308.
2. 2-Dehydro-3-deoxy-D-gluconate <=> D-Glyceraldehyde + Pyruvate. Reaction R08570. No gene is listed for this step.
3. New starting compound: D-Galactonate <=> 2-Dehydro-3-deoxy-D-galactonate. D-Galactonate <=> 2-Dehydro-3-deoxy-D-galactonate + H2O (R03033, EC 4.2.1.140, 4.2.1.6). Catalysed by galactonate dehydratase: Natoc_1270, Natoc_1865; gluconate/galactonate dehydratase: Natoc_2547.
4. 2-Dehydro-3-deoxy-D-galactonate <=> D-Glyceraldehyde + Pyruvate. Reaction R10616. No gene is listed for this step.
5. D-Glyceraldehyde <=> D-Glycerate. D-Glyceraldehyde + H2O + Oxidized ferredoxin <=> D-Glycerate + H+ + Reduced ferredoxin (R08571, EC 1.2.7.5). Catalysed by aldehyde:ferredoxin oxidoreductase: Natoc_0227, Natoc_0900, Natoc_2097, Natoc_2929.

## Ectoine biosynthesis, aspartate => ectoine (module M00033, partly present)
1. L-Aspartate <=> 4-Phospho-L-aspartate. ATP + L-Aspartate <=> ADP + 4-Phospho-L-aspartate (R00480, EC 2.7.2.4). Catalysed by aspartate kinase: Natoc_0006.
2. 4-Phospho-L-aspartate <=> L-Aspartate 4-semialdehyde. L-Aspartate 4-semialdehyde + Orthophosphate + NADP+ <=> 4-Phospho-L-aspartate + NADPH + H+ (R02291, EC 1.2.1.11). Catalysed by aspartate-semialdehyde dehydrogenase: Natoc_3830.
3. L-Aspartate 4-semialdehyde <=> L-2,4-Diaminobutanoate. L-Glutamate + L-Aspartate 4-semialdehyde <=> 2-Oxoglutarate + L-2,4-Diaminobutanoate (R06977, EC 2.6.1.76). Catalysed by diaminobutyrate-2-oxoglutarate transaminase: Natoc_2623.
4. L-2,4-Diaminobutanoate <=> N(gamma)-Acetyldiaminobutyrate. Reaction R06978. No gene is listed for this step.
5. N(gamma)-Acetyldiaminobutyrate <=> Ectoine. Reaction R06979. No gene is listed for this step.

## Pentose phosphate pathway, oxidative phase, glucose-6P => ribulose-5P (module M00006, partly present)
1. beta-D-Glucose 6-phosphate <=> D-Glucono-1,5-lactone 6-phosphate. beta-D-Glucose 6-phosphate + NAD+ <=> D-Glucono-1,5-lactone 6-phosphate + NADH + H+ (R10907, EC 1.1.1.388). Catalysed by NAD+ dependent glucose-6-phosphate dehydrogenase: Natoc_0279.
2. D-Glucono-1,5-lactone 6-phosphate <=> 6-Phospho-D-gluconate. Reaction R02035. No gene is listed for this step.
3. 6-Phospho-D-gluconate <=> D-Ribulose 5-phosphate. 6-Phospho-D-gluconate + NADP+ <=> D-Ribulose 5-phosphate + CO2 + NADPH + H+ (R01528, EC 1.1.1.44). Catalysed by 6-phosphogluconate dehydrogenase: Natoc_2301. Alternatively: 6-Phospho-D-gluconate + NAD+ <=> D-Ribulose 5-phosphate + CO2 + NADH + H+ (R10221, EC 1.1.1.343). Catalysed by 6-phosphogluconate dehydrogenase: Natoc_2301.

## Further reactions
Acetyl-CoA <=> Malonyl-CoA. ATP + Acetyl-CoA + HCO3- <=> ADP + Orthophosphate + Malonyl-CoA (R00742, EC 6.4.1.2). Catalysed by acetyl-CoA/propionyl-CoA/long-chain acyl-CoA carboxylase, biotin carboxylase, biotin carboxyl carrier protein: Natoc_1449; acetyl-CoA/propionyl-CoA carboxylase carboxyl transferase subunit: Natoc_1452; acetyl-CoA/propionyl-CoA carboxylase, PccX subunit: Natoc_1451.
3-Hydroxypropanoate <=> 3-Hydroxypropionyl-CoA. 3-Hydroxypropionyl-CoA + Diphosphate + AMP <=> 3-Hydroxypropanoate + CoA + ATP (R09286, EC 6.2.1.36). Catalysed by acrylyl-CoA reductase (NADPH) / 3-hydroxypropionyl-CoA dehydratase / 3-hydroxypropionyl-CoA synthetase: Natoc_3706.
3-Hydroxypropionyl-CoA <=> Propenoyl-CoA. 3-Hydroxypropionyl-CoA <=> Propenoyl-CoA + H2O (R03045, EC 4.2.1.116). Catalysed by acrylyl-CoA reductase (NADPH) / 3-hydroxypropionyl-CoA dehydratase / 3-hydroxypropionyl-CoA synthetase: Natoc_3706.
Propenoyl-CoA <=> Propanoyl-CoA. Propanoyl-CoA + NADP+ <=> Propenoyl-CoA + NADPH + H+ (R00919, EC 1.3.1.84). Catalysed by acrylyl-CoA reductase (NADPH) / 3-hydroxypropionyl-CoA dehydratase / 3-hydroxypropionyl-CoA synthetase: Natoc_3706.
Propanoyl-CoA <=> (S)-Methylmalonyl-CoA. ATP + Propanoyl-CoA + HCO3- <=> ADP + Orthophosphate + (S)-Methylmalonyl-CoA (R01859, EC 6.4.1.3). Catalysed by acetyl-CoA/propionyl-CoA/long-chain acyl-CoA carboxylase, biotin carboxylase, biotin carboxyl carrier protein: Natoc_1449; acetyl-CoA/propionyl-CoA carboxylase carboxyl transferase subunit: Natoc_1452; acetyl-CoA/propionyl-CoA carboxylase, PccX subunit: Natoc_1451.
(S)-Methylmalonyl-CoA <=> (R)-Methylmalonyl-CoA. (R)-Methylmalonyl-CoA <=> (S)-Methylmalonyl-CoA (R02765, EC 5.1.99.1). Catalysed by methylmalonyl-CoA/ethylmalonyl-CoA epimerase: Natoc_3595.
(R)-Methylmalonyl-CoA <=> Succinyl-CoA (R00833, EC 5.4.99.2). Catalysed by methylmalonyl-CoA mutase, N-terminal domain: Natoc_1012, Natoc_3591; methylmalonyl-CoA mutase, C-terminal domain: Natoc_0541.
Catechol <=> 2-Hydroxymuconate semialdehyde. Catechol + Oxygen <=> 2-Hydroxymuconate semialdehyde (R00816, EC 1.13.11.2). Catalysed by catechol 2,3-dioxygenase: Natoc_1236.
4-Methylcatechol <=> 2-Hydroxy-5-methyl-cis,cis-muconic semialdehyde. 4-Methylcatechol + Oxygen <=> 2-Hydroxy-5-methyl-cis,cis-muconic semialdehyde (R05295, EC 1.13.11.2). Catalysed by catechol 2,3-dioxygenase: Natoc_1236.
Acetoacetyl-CoA <=> (R)-3-Hydroxybutanoyl-CoA. (R)-3-Hydroxybutanoyl-CoA + NADP+ <=> Acetoacetyl-CoA + NADPH + H+ (R01977, EC 1.1.1.36). Catalysed by acetoacetyl-CoA reductase: Natoc_4215.
(R)-3-Hydroxybutanoyl-CoA <=> Crotonoyl-CoA. (R)-3-Hydroxybutanoyl-CoA <=> Crotonoyl-CoA + H2O (R03027, EC 4.2.1.55). Catalysed by 3-hydroxybutyryl-CoA dehydratase: Natoc_1091, Natoc_1375, Natoc_2976.
(2S)-Ethylmalonyl-CoA <=> (2R)-Ethylmalonyl-CoA (R09979, EC 5.1.99.1). Catalysed by methylmalonyl-CoA/ethylmalonyl-CoA epimerase: Natoc_3595.
D-Glyceraldehyde 3-phosphate <=> Glycerone phosphate (R01015, EC 5.3.1.1). Catalysed by triosephosphate isomerase (TIM): Natoc_3607.
D-Glyceraldehyde 3-phosphate + Glycerone phosphate <=> D-Fructose 1,6-bisphosphate. D-Fructose 1,6-bisphosphate <=> Glycerone phosphate + D-Glyceraldehyde 3-phosphate (R01068, EC 4.1.2.13). Catalysed by fructose-bisphosphate aldolase, class I: Natoc_0974; fructose-bisphosphate aldolase / 2-amino-3,7-dideoxy-D-threo-hept-6-ulosonate synthase: Natoc_0637.
D-Fructose 1,6-bisphosphate <=> D-Fructose 6-phosphate. D-Fructose 1,6-bisphosphate + H2O <=> D-Fructose 6-phosphate + Orthophosphate (R00762, EC 3.1.3.11). Catalysed by fructose-1,6-bisphosphatase I: Natoc_0975.
D-Erythrose 4-phosphate + Glycerone phosphate <=> Sedoheptulose 1,7-bisphosphate. Sedoheptulose 1,7-bisphosphate <=> Glycerone phosphate + D-Erythrose 4-phosphate (R01829, EC 4.1.2.13). Catalysed by fructose-bisphosphate aldolase, class I: Natoc_0974.
D-Ribose 5-phosphate <=> D-Ribulose 5-phosphate (R01056, EC 5.3.1.6). Catalysed by ribose 5-phosphate isomerase A: Natoc_4054.
5-Oxopentanoate <=> Glutarate. 5-Oxopentanoate + NAD+ + H2O <=> Glutarate + NADH + H+ (R02401, EC 1.2.1.20). Catalysed by succinate-semialdehyde dehydrogenase / glutarate-semialdehyde dehydrogenase: Natoc_2255, Natoc_3980.
Glutaryl-CoA <=> Crotonoyl-CoA. Glutaryl-CoA + Electron-transferring flavoprotein <=> Crotonoyl-CoA + Reduced electron-transferring flavoprotein + CO2 (R02488, EC 1.3.8.6). Catalysed by glutaryl-CoA dehydrogenase: Natoc_0347.
D-Fructose 6-phosphate <=> alpha-D-Glucose 6-phosphate. alpha-D-Glucose 6-phosphate <=> D-Fructose 6-phosphate (R13199, EC 5.3.1.9). Catalysed by glucose-6-phosphate isomerase: Natoc_0796.
alpha-D-Glucose 6-phosphate <=> beta-D-Glucose 6-phosphate (R02739, EC 5.3.1.9). Catalysed by glucose-6-phosphate isomerase: Natoc_0796.
Phenylacetic acid <=> Phenylacetyl-CoA. ATP + Phenylacetic acid + CoA <=> AMP + Diphosphate + Phenylacetyl-CoA (R02539, EC 6.2.1.30). Catalysed by phenylacetate-CoA ligase: Natoc_1116.
Phenylacetyl-CoA <=> 2-(1,2-Epoxy-1,2-dihydrophenyl)acetyl-CoA. Phenylacetyl-CoA + Oxygen + NADPH + H+ <=> 2-(1,2-Epoxy-1,2-dihydrophenyl)acetyl-CoA + H2O + NADP+ (R09838, EC 1.14.13.149). Catalysed by ring-1,2-phenylacetyl-CoA epoxidase subunit PaaA: Natoc_0736, Natoc_1121; ring-1,2-phenylacetyl-CoA epoxidase subunit PaaB: Natoc_1120; ring-1,2-phenylacetyl-CoA epoxidase subunit PaaC: Natoc_0733, Natoc_1119.
2-(1,2-Epoxy-1,2-dihydrophenyl)acetyl-CoA <=> 2-Oxepin-2(3H)-ylideneacetyl-CoA (R09837, EC 5.3.3.18). Catalysed by 2-(1,2-epoxy-1,2-dihydrophenyl)acetyl-CoA isomerase: Natoc_0749.
3-Oxo-5,6-dehydrosuberyl-CoA <=> 5-Carboxy-2-pentenoyl-CoA. 3-Oxo-5,6-dehydrosuberyl-CoA + CoA <=> 5-Carboxy-2-pentenoyl-CoA + Acetyl-CoA (R09839, EC 2.3.1.223). Catalysed by 2-(1,2-epoxy-1,2-dihydrophenyl)acetyl-CoA isomerase: Natoc_0749.
(3S)-3-Hydroxyadipyl-CoA <=> 3-Oxoadipyl-CoA. (3S)-3-Hydroxyadipyl-CoA + NAD+ <=> 3-Oxoadipyl-CoA + NADH + H+ (R06941, EC 1.1.1.157). Catalysed by 3-hydroxybutyryl-CoA dehydrogenase: Natoc_0754, Natoc_0973, Natoc_2916.
3-Oxoadipyl-CoA <=> Succinyl-CoA. Succinyl-CoA + Acetyl-CoA <=> CoA + 3-Oxoadipyl-CoA (R00829, EC 2.3.1.16). Catalysed by acetyl-CoA acyltransferase: Natoc_0233, Natoc_1952.
5-Formyl-5,6,7,8-tetrahydromethanopterin <=> 5,10-Methenyltetrahydromethanopterin. 5,10-Methenyltetrahydromethanopterin + H2O <=> 5-Formyl-5,6,7,8-tetrahydromethanopterin + H+ (R03464, EC 3.5.4.27). Catalysed by methenyltetrahydromethanopterin cyclohydrolase: Natoc_3488.
5,10-Methylenetetrahydromethanopterin <=> 5-Methyl-5,6,7,8-tetrahydromethanopterin. 5,10-Methylenetetrahydromethanopterin + Reduced coenzyme F420 <=> 5-Methyl-5,6,7,8-tetrahydromethanopterin + Coenzyme F420 (R04464, EC 1.5.98.2). Catalysed by 5,10-methylenetetrahydromethanopterin reductase: Natoc_2482.
Coenzyme M 7-mercaptoheptanoylthreonine-phosphate heterodisulfide <=> Coenzyme B + Coenzyme M. Coenzyme B + Coenzyme M + 2 Reduced ferredoxin + 2 CO2 + 2 H+ <=> Coenzyme M 7-mercaptoheptanoylthreonine-phosphate heterodisulfide + 2 Oxidized ferredoxin + 2 Formate (R11944, EC 1.8.98.6). Catalysed by formate dehydrogenase (coenzyme F420) alpha subunit: Natoc_1422.
Acetate <=> Acetyl-CoA. ATP + Acetate + CoA <=> AMP + Diphosphate + Acetyl-CoA (R00235, EC 6.2.1.1). Catalysed by acetyl-CoA synthetase: Natoc_0597, Natoc_1125, Natoc_1127, Natoc_1204, Natoc_1494, Natoc_2052, Natoc_3629.
Formate + Tetrahydrofolate <=> 10-Formyltetrahydrofolate. Tetrahydrofolate + Formate + ATP <=> ADP + Orthophosphate + 10-Formyltetrahydrofolate (R00943, EC 6.3.4.3). Catalysed by formate--tetrahydrofolate ligase: Natoc_1420.
10-Formyltetrahydrofolate <=> 5,10-Methenyltetrahydrofolate. 5,10-Methenyltetrahydrofolate + H2O <=> 10-Formyltetrahydrofolate + H+ (R01655, EC 3.5.4.9). Catalysed by methylenetetrahydrofolate dehydrogenase (NADP+) / methenyltetrahydrofolate cyclohydrolase: Natoc_1432, Natoc_1538.
5,10-Methenyltetrahydrofolate <=> 5,10-Methylenetetrahydrofolate. 5,10-Methylenetetrahydrofolate + NADP+ <=> 5,10-Methenyltetrahydrofolate + NADPH (R01220, EC 1.5.1.5). Catalysed by methylenetetrahydrofolate dehydrogenase (NADP+) / methenyltetrahydrofolate cyclohydrolase: Natoc_1432, Natoc_1538.
5,10-Methylenetetrahydrofolate <=> 5-Methyltetrahydrofolate. 5-Methyltetrahydrofolate + NAD+ <=> 5,10-Methylenetetrahydrofolate + NADH + H+ (R07168, EC 1.5.1.54). Catalysed by methylenetetrahydrofolate reductase (NADH): Natoc_1430.
Maleic acid <=> Fumarate (R01087, EC 5.2.1.1). Catalysed by maleate isomerase: Natoc_2438.
(2R)-3-Sulfolactate <=> 3-Sulfopyruvate. (2R)-3-Sulfolactate + NAD+ <=> 3-Sulfopyruvate + NADH + H+ (R07136, EC 1.1.1.37). Catalysed by malate dehydrogenase: Natoc_4026.
3-Oxopropanoate <=> Acetyl-CoA. 3-Oxopropanoate + CoA + NAD+ <=> Acetyl-CoA + CO2 + NADH + H+ (R00705, EC 1.2.1.18, 1.2.1.27). Catalysed by malonate-semialdehyde dehydrogenase (acetylating) / methylmalonate-semialdehyde dehydrogenase: Natoc_3167.
